Pathway: Glutathione metabolism - Synechocystis sp. PCC 6803 GT-S
KEGG pathway syy00480
Organism: Synechocystis sp. PCC 6803 GT-S (Prokaryotes > Bacteria > Cyanobacteriota > Synechocystis)
Projected from a reference pathway through KEGG orthologs, so not all of it need apply to this organism.
Class: Metabolism > Metabolism of other amino acids

Reactions:
- gamma-L-Glutamyl-L-cysteine => Glutathione. ATP + gamma-L-Glutamyl-L-cysteine + Glycine <=> ADP + Orthophosphate + Glutathione (R00497, EC 6.3.2.3). Catalysed by glutathione synthase: gshB (SYNGTS_0959).
- 5-Oxoproline => L-Glutamate. ATP + 5-Oxoproline + 2 H2O <=> ADP + Orthophosphate + L-Glutamate (R00251, EC 3.5.2.9). Catalysed by 5-oxoprolinase (ATP-hydrolysing): slr0697 (SYNGTS_2766).
- Glutathione => Cys-Gly + L-Glutamate. Glutathione + H2O <=> Cys-Gly + L-Glutamate (R00494, EC 3.4.19.13). Catalysed by gamma-glutamyltranspeptidase / glutathione hydrolase: ggt (SYNGTS_1695).
- Cys-Gly => Glycine + L-Cysteine. Cys-Gly + H2O <=> L-Cysteine + Glycine (R00899, EC 3.4.11.1, 3.4.11.2). Catalysed by leucyl aminopeptidase: lap (SYNGTS_1463); aminopeptidase N: ape2 (SYNGTS_2928).
- Glutathione + L-Amino acid => (5-L-Glutamyl)-L-amino acid + Cys-Gly. Glutathione + L-Amino acid <=> Cys-Gly + (5-L-Glutamyl)-L-amino acid (R01262, EC 2.3.2.2). Catalysed by gamma-glutamyltranspeptidase / glutathione hydrolase: ggt.
- RX + Glutathione => R-S-Glutathione. RX + Glutathione <=> Halide + R-S-Glutathione (R03522, EC 2.5.1.18). Catalysed by glutathione S-transferase: sll1147 (SYNGTS_1273), sll1902 (SYNGTS_1316), gst (SYNGTS_2310), gst1 (SYNGTS_3077).
- R-S-Glutathione => R-S-Cysteinylglycine + L-Glutamate. R-S-Glutathione + H2O <=> R-S-Cysteinylglycine + L-Glutamate (R03916, EC 2.3.2.2). Catalysed by gamma-glutamyltranspeptidase / glutathione hydrolase: ggt.
- R-S-Cysteinylglycine => S-Substituted L-cysteine + Glycine. R-S-Cysteinylglycine + H2O <=> S-Substituted L-cysteine + Glycine (R04951, EC 3.4.11.1, 3.4.11.2). Catalysed by leucyl aminopeptidase: lap; aminopeptidase N: ape2.
- NADP+ => NADPH. Isocitrate + NADP+ <=> 2-Oxoglutarate + CO2 + NADPH + H+ (R00267, EC 1.1.1.42). Catalysed by isocitrate dehydrogenase: icd (SYNGTS_0259).
- NADP+ => NADPH. 6-Phospho-D-gluconate + NADP+ <=> D-Ribulose 5-phosphate + CO2 + NADPH + H+ (R01528, EC 1.1.1.44). Catalysed by 6-phosphogluconate dehydrogenase: gnd (SYNGTS_2141).
- NADP+ => NADPH. beta-D-Glucose 6-phosphate + NADP+ <=> D-Glucono-1,5-lactone 6-phosphate + NADPH + H+ (R02736, EC 1.1.1.363, 1.1.1.49). Catalysed by glucose-6-phosphate 1-dehydrogenase: zwf (SYNGTS_0877).

Compounds on the reference map, across all species:
NADPH; NADP+; Acetyl-CoA; L-Glutamate; Glycine; Glutathione; Ascorbate; L-Ornithine; L-Cysteine; Glutathione disulfide; Putrescine; L-Amino acid; Spermidine; gamma-L-Glutamyl-L-cysteine; Spermine; RX; Cys-Gly; Cadaverine; 5-Oxoproline; Trypanothione; R-S-Glutathione; Trypanothione disulfide; Bis-gamma-glutamylcystine; (5-L-Glutamyl)-L-amino acid; Dehydroascorbate; S-Substituted L-cysteine; S-Substituted N-acetyl-L-cysteine; R-S-Cysteinylglycine; Glutathionylspermidine; Glutathionylspermine; Bis(glutathionyl)spermine; Bis(glutathionyl)spermine disulfide; Aminopropylcadaverine; Glutathionylaminopropylcadaverine; Homotrypanothione; Homotrypanothione disulfide; Tryparedoxin; Tryparedoxin disulfide

Related pathways:
- Arginine biosynthesis; Alanine, aspartate and glutamate metabolism; Cysteine and methionine metabolism; Taurine and hypotaurine metabolism; Cyanoamino acid metabolism
